# Metabolic pathways - Jatropha curcas (Barbados nut) (part 5 of 13)
KEGG pathway jcu01100
Organism: Jatropha curcas (Barbados nut) (Eukaryotes > Plants > Eudicots > Spurge family)
The steps and any description are KEGG's general ones. This genome's genes are matched to them by orthology.

[Inositol phosphate metabolism, Ins(1,3,4)P3 => phytate (module M00132, complete in this genome)]
2. 1D-myo-Inositol 1,3,4,6-tetrakisphosphate <=> 1D-myo-Inositol 1,3,4,5,6-pentakisphosphate. ATP + 1D-myo-Inositol 1,3,4,6-tetrakisphosphate <=> ADP + 1D-myo-Inositol 1,3,4,5,6-pentakisphosphate (R03478, EC 2.7.1.140). Catalysed by inositol-polyphosphate multikinase: 105648688.
3. 1D-myo-Inositol 1,3,4,5,6-pentakisphosphate <=> Phytic acid. Phytic acid + ADP <=> 1D-myo-Inositol 1,3,4,5,6-pentakisphosphate + ATP (R05202, EC 2.7.1.158). Catalysed by inositol-pentakisphosphate 2-kinase: 105633830.

[Flavonoid biosynthesis, naringenin => pelargonidin (module M00138, complete in this genome)]
1. Naringenin <=> Dihydrokaempferol. Naringenin + 2-Oxoglutarate + Oxygen <=> Dihydrokaempferol + Succinate + CO2 (R02444, EC 1.14.11.9). Catalysed by naringenin 3-dioxygenase: F3H (105629005).
2. Dihydrokaempferol <=> cis-3,4-Leucopelargonidin. cis-3,4-Leucopelargonidin + NADP+ <=> Dihydrokaempferol + NADPH + H+ (R03123, EC 1.1.1.219). Catalysed by bifunctional dihydroflavonol 4-reductase/flavanone 4-reductase: 105633822, 105633823, 105633824, 110008657.
3. cis-3,4-Leucopelargonidin <=> Pelargonidin. cis-3,4-Leucopelargonidin + 2-Oxoglutarate + Oxygen <=> Pelargonidin + Succinate + CO2 + 2 H2O (R04276, EC 1.14.20.4). Catalysed by anthocyanidin synthase: 105645898.

[Proline biosynthesis, glutamate => proline (module M00015, complete in this genome)]
1. L-Glutamate <=> L-Glutamyl 5-phosphate. ATP + L-Glutamate <=> ADP + L-Glutamyl 5-phosphate (R00239, EC 2.7.2.11). Catalysed by delta-1-pyrroline-5-carboxylate synthetase: 105647140.
2. L-Glutamyl 5-phosphate <=> L-Glutamate 5-semialdehyde. L-Glutamate 5-semialdehyde + Orthophosphate + NADP+ <=> L-Glutamyl 5-phosphate + NADPH + H+ (R03313, EC 1.2.1.41). Catalysed by delta-1-pyrroline-5-carboxylate synthetase: 105647140.
3. L-Glutamate 5-semialdehyde <=> (S)-1-Pyrroline-5-carboxylate. L-Glutamate 5-semialdehyde <=> (S)-1-Pyrroline-5-carboxylate + H2O (R03314). Non-enzymatic.
4. (S)-1-Pyrroline-5-carboxylate <=> L-Proline. Reaction R01251 (P5CR), as in step 3 of module M00972.

[Acylglycerol degradation (module M00098, complete in this genome)]
1. Triacylglycerol <=> 1,2-Diacyl-sn-glycerol. Triacylglycerol + H2O <=> 1,2-Diacyl-sn-glycerol + Fatty acid (R02250, EC 3.1.1.3). Catalysed by TAG lipase / steryl ester hydrolase / phospholipase A2 / LPA acyltransferase: SDP1.
2. 1,2-Diacyl-sn-glycerol <=> 1-Acylglycerol. 1,2-Diacyl-sn-glycerol + H2O <=> 1-Acylglycerol + Fatty acid (R02687, EC 3.1.1.3). Catalysed by TAG lipase / steryl ester hydrolase / phospholipase A2 / LPA acyltransferase: SDP1.
3. 1-Acylglycerol <=> Glycerol. 1-Acylglycerol + H2O <=> Glycerol + Fatty acid (R01351, EC 3.1.1.23). Catalysed by acylglycerol lipase: 105636958, 105638731, 105647904, 105649496.

[Betaine biosynthesis, choline => betaine (module M00555, complete in this genome)]
1. Choline <=> Betaine aldehyde. Choline + Oxygen + 2 Reduced ferredoxin + 2 H+ <=> Betaine aldehyde + 2 H2O + 2 Oxidized ferredoxin (R07409, EC 1.14.15.7). Catalysed by choline monooxygenase: 105635914.
2. Betaine aldehyde <=> Betaine. Betaine aldehyde + NAD+ + H2O <=> Betaine + NADH + 2 H+ (R02565, EC 1.2.1.8). Catalysed by betaine-aldehyde dehydrogenase: ALDH10A9 (105640440); aldehyde dehydrogenase family 7 member A1: ALDH7B4 (105631377). Alternatively: Betaine aldehyde + NADP+ + H2O <=> Betaine + NADPH + 2 H+ (R02566, EC 1.2.1.8). Catalysed by betaine-aldehyde dehydrogenase: ALDH10A9; aldehyde dehydrogenase family 7 member A1: ALDH7B4.

[Assimilatory nitrate reduction, nitrate => ammonia (module M00531, complete in this genome)]
1. Nitrate <=> Nitrite. Nitrite + NAD+ + H2O <=> Nitrate + NADH + H+ (R00794, EC 1.7.1.1, 1.7.1.2). Catalysed by nitrate reductase (NAD(P)H): 105638879. Alternatively: Nitrite + NADP+ + H2O <=> Nitrate + NADPH + H+ (R00796, EC 1.7.1.2, 1.7.1.3). Catalysed by nitrate reductase (NAD(P)H): 105638879.
2. Nitrite <=> Ammonia. Ammonia + 2 H2O + 6 Oxidized ferredoxin <=> Nitrite + 6 Reduced ferredoxin + 6 H+ (R00790, EC 1.7.7.1). Catalysed by ferredoxin-nitrite reductase: NIR1 (105629830).

[Pectin degradation (module M00081, complete in this genome)]
1. Pectin <=> Pectate. Pectin + n H2O <=> n Methanol + Pectate (R02362, EC 3.1.1.11). Catalysed by pectinesterase: 105628051, 105628491, 105628786, 105628861, PME2 (105631322), 105632359, 105632360, 105632391, QRT1 (105633073), 105637833, 105638004, 105638008, 105638035, 105638036, 105641423, ATPMEPCRB (105642557), 105642558, 105642657, 105643147, 105643362, 105643464, 105643466, 105643692, 105644095, 105644096, 105647471, 105647820, 105647822, 105648599, 105648600, 105648676, PMEPCRA (105649377), PE11 (110009135).
2. Pectate <=> Digalacturonate. Pectate + H2O <=> Digalacturonate + Pectate (R02360, EC 3.2.1.15). Catalysed by polygalacturonase: 105628710, 105632348, 105632351, 105632384, 105634235, 105635053, 105636183, 105638618, 105638619, 105638631, 105641891, 105641894, 105641896, 105641901, 105641902, 105641903, 105643115, 105645292, 110009554.
3. Digalacturonate <=> D-Galacturonate. Digalacturonate + H2O <=> 2 D-Galacturonate (R07413, EC 3.2.1.67). Catalysed by galacturan 1,4-alpha-galacturonidase: 105637049, 105643666, 105644017, 105644635.

[Phosphatidylethanolamine (PE) biosynthesis, ethanolamine => PE (module M00092, complete in this genome)]
1. Ethanolamine <=> Ethanolamine phosphate. ATP + Ethanolamine <=> ADP + Ethanolamine phosphate (R01468, EC 2.7.1.82). Catalysed by choline/ethanolamine kinase: 105631265, CK1 (105645125).
2. Ethanolamine phosphate <=> CDP-ethanolamine. CTP + Ethanolamine phosphate <=> Diphosphate + CDP-ethanolamine (R02038, EC 2.7.7.14). Catalysed by ethanolamine-phosphate cytidylyltransferase: 105640105, PECT1 (105649046).
3. CDP-ethanolamine <=> Phosphatidylethanolamine. CDP-ethanolamine + 1,2-Diacyl-sn-glycerol <=> CMP + Phosphatidylethanolamine (R02057, EC 2.7.8.1). Catalysed by ethanolaminephosphotransferase: 105641936.

[UDP-Xyl/L-Ara biosynthesis, UDP-Glc => UDP-Xyl => UDP-L-Ala (module M00997, complete in this genome)]
1. UDP-glucose <=> UDP-glucuronate. UDP-glucose + H2O + 2 NAD+ <=> UDP-glucuronate + 2 NADH + 2 H+ (R00286, EC 1.1.1.22). Catalysed by UDPglucose 6-dehydrogenase: UGD1 (105630529), 105640602, 105644142.
2. UDP-glucuronate <=> UDP-D-xylose. UDP-glucuronate <=> UDP-D-xylose + CO2 (R01384, EC 4.1.1.35). Catalysed by UDP-glucuronate decarboxylase: UXS6 (105628235), 105642531, 105647880; UDP-apiose/xylose synthase: 105637341.
3. UDP-D-xylose <=> UDP-L-arabinose. UDP-L-arabinose <=> UDP-D-xylose (R01473, EC 5.1.3.5). Catalysed by UDP-arabinose 4-epimerase: MUR4 (105636794), 105641195.

[Sulfoquinovosyldiacylglycerol (SQDG) biosynthesis, glucose-1P => SQDG (module M01048, complete in this genome)]
1. D-Glucose 1-phosphate <=> UDP-glucose. Reaction R00289 (105632540, 105636149, USP, UGP3), as in step 1 of module M00854.
2. UDP-glucose <=> UDP-6-sulfoquinovose. UDP-glucose + Sulfite <=> UDP-6-sulfoquinovose + H2O (R05775, EC 3.13.1.1). Catalysed by UDP-sulfoquinovose synthase: SQD1 (105638141).
3. UDP-6-sulfoquinovose + 1,2-Diacyl-sn-glycerol <=> Sulfoquinovosyldiacylglycerol. UDP-6-sulfoquinovose + 1,2-Diacyl-sn-glycerol <=> Sulfoquinovosyldiacylglycerol + UDP (R06867). Catalysed by sulfoquinovosyltransferase: SQD2 (105646626).

[UDP-L-Rha biosynthesis, UDP-Glc => UDP-L-Rha (module M01021, complete in this genome)]
1. UDP-glucose <=> UDP-4-dehydro-6-deoxy-D-glucose. UDP-glucose <=> UDP-4-dehydro-6-deoxy-D-glucose + H2O (R00293, EC 4.2.1.76). Catalysed by UDP-glucose 4,6-dehydratase: 105637494, 105641088.
2. UDP-4-dehydro-6-deoxy-D-glucose <=> UDP-4-keto-rhamnose (R08704, EC 1.1.1.-, 5.1.3.-). Catalysed by 3,5-epimerase/4-reductase: NRS/ER (105645896).
3. UDP-4-keto-rhamnose <=> UDP-L-rhamnose. UDP-4-keto-rhamnose + NADPH + H+ <=> UDP-L-rhamnose + NADP+ (R08705, EC 1.1.1.-). Catalysed by 3,5-epimerase/4-reductase: NRS/ER.

[UDP-GlcA biosynthesis, myo-inositol => GlcA => UDP-GlcA (module M00994, complete in this genome)]
1. myo-Inositol <=> D-Glucuronate. myo-Inositol + Oxygen <=> D-Glucuronate + H2O (R01184, EC 1.13.99.1). Catalysed by inositol oxygenase: 105631515, 105637808.
2. D-Glucuronate <=> D-Glucuronate 1-phosphate. ATP + D-Glucuronate <=> ADP + D-Glucuronate 1-phosphate (R01476, EC 2.7.1.43). Catalysed by glucuronokinase: 105633798.
3. D-Glucuronate 1-phosphate <=> UDP-glucuronate. UTP + D-Glucuronate 1-phosphate <=> Diphosphate + UDP-glucuronate (R01381, EC 2.7.7.64). Catalysed by UDP-sugar pyrophosphorylase: USP.

[GDP-Man biosynthesis, Man => GDP-Man (module M01015, complete in this genome)]
1. D-Mannose <=> D-Mannose 6-phosphate. ATP + D-Mannose <=> ADP + D-Mannose 6-phosphate (R01326, EC 2.7.1.1). Catalysed by hexokinase: 105631535, HXK3, HXK2, 105648314.
2. D-Mannose 6-phosphate <=> D-Mannose 1-phosphate (R01818, EC 5.4.2.8). Catalysed by phosphomannomutase: PMM (105643018).
3. D-Mannose 1-phosphate <=> GDP-mannose. GTP + D-Mannose 1-phosphate <=> Diphosphate + GDP-mannose (R00885, EC 2.7.7.13). Catalysed by mannose-1-phosphate guanylyltransferase: 105632831, 105640441, 105642237, CYT1 (105647169).

[Cysteine biosynthesis, serine => cysteine (module M00021, complete in this genome)]
1. L-Serine <=> O-Acetyl-L-serine. L-Serine + Acetyl-CoA <=> O-Acetyl-L-serine + CoA (R00586, EC 2.3.1.30). Catalysed by serine O-acetyltransferase: 105628549, 105633071, SERAT1;1 (105637777).
2. O-Acetyl-L-serine + Hydrogen sulfide <=> L-Cysteine. O-Acetyl-L-serine + Hydrogen sulfide <=> L-Cysteine + Acetate (R00897, EC 2.5.1.47). Catalysed by cysteine synthase: 105631989, 105633095, 105636687, 105647648, 105647650; L-3-cyanoalanine synthase/ cysteine synthase: CYSC1 (105642966).

[Polyamine biosynthesis, arginine => ornithine => putrescine (module M00134, complete in this genome)]
1. L-Arginine <=> L-Ornithine. L-Arginine + H2O <=> L-Ornithine + Urea (R00551, EC 3.5.3.1). Catalysed by arginase: 105643140.
2. L-Ornithine <=> Putrescine. L-Ornithine <=> Putrescine + CO2 (R00670, EC 4.1.1.17). Catalysed by ornithine decarboxylase: 105635411, 105644901, 105645014.

[Glutathione biosynthesis, glutamate => glutathione (module M00118, complete in this genome)]
1. L-Glutamate <=> gamma-L-Glutamyl-L-cysteine. ATP + L-Glutamate + L-Cysteine <=> ADP + Orthophosphate + gamma-L-Glutamyl-L-cysteine (R00894, EC 6.3.2.2). Catalysed by glutamate---cysteine ligase: GSH1 (105645811).
2. gamma-L-Glutamyl-L-cysteine <=> Glutathione. ATP + gamma-L-Glutamyl-L-cysteine + Glycine <=> ADP + Orthophosphate + Glutathione (R00497, EC 6.3.2.3). Catalysed by glutathione synthase: GSH2 (105647589).

[Sphingosine degradation (module M00100, complete in this genome)]
1. Sphingosine <=> Sphingosine 1-phosphate. Sphingosine + ATP <=> Sphingosine 1-phosphate + ADP (R01926, EC 2.7.1.91). Catalysed by sphingosine kinase: SPHK1 (105649467).
2. Sphingosine 1-phosphate <=> Ethanolamine phosphate. Sphingosine 1-phosphate <=> Ethanolamine phosphate + Hexadecenal (R06516, EC 4.1.2.27). Catalysed by sphinganine-1-phosphate aldolase: DPL1 (105644840).

[Flavanone biosynthesis, p-coumaroyl-CoA => liquiritigenin (module M00940, complete in this genome)]
1. p-Coumaroyl-CoA <=> Isoliquiritigenin. p-Coumaroyl-CoA + 3 Malonyl-CoA + NADPH + H+ <=> Isoliquiritigenin + 4 CoA + 3 CO2 + NADP+ + H2O (R06568, EC 2.3.1.170). Catalysed by chalcone synthase: 105630228, 105639050; chalcone reductase: 105644702.
2. Isoliquiritigenin <=> Liquiritigenin (R06556, EC 5.5.1.6). Catalysed by chalcone isomerase: TT5, CHIL.

[Plastoquinone biosynthesis, homogentisate + solanesyl-PP => plastoquinol (module M00933, complete in this genome)]
1. Homogentisate + all-trans-Nonaprenyl diphosphate <=> 2-Methyl-6-solanyl-1,4-benzoquinol. Homogentisate + all-trans-Nonaprenyl diphosphate <=> 2-Methyl-6-solanyl-1,4-benzoquinol + Diphosphate + CO2 (R08782, EC 2.5.1.117). Catalysed by homogentisate solanesyltransferase: 105648962.
2. 2-Methyl-6-solanyl-1,4-benzoquinol <=> Plastoquinol-9. S-Adenosyl-L-methionine + 2-Methyl-6-solanyl-1,4-benzoquinol <=> S-Adenosyl-L-homocysteine + Plastoquinol-9 (R10709, EC 2.1.1.295). Catalysed by MPBQ/MSBQ methyltransferase: 105632060, APG1.

[UDP-L-Ara biosynthesis, L-Ala => UDP-L-Ala (module M00998, complete in this genome)]
1. L-Arabinose <=> beta-L-Arabinose 1-phosphate. ATP + L-Arabinose <=> ADP + beta-L-Arabinose 1-phosphate (R01754, EC 2.7.1.46). Catalysed by L-arabinokinase: 105637445.
2. beta-L-Arabinose 1-phosphate <=> UDP-L-arabinose. UTP + beta-L-Arabinose 1-phosphate <=> Diphosphate + UDP-L-arabinose (R03077, EC 2.7.7.64). Catalysed by UDP-sugar pyrophosphorylase: USP.

[GDP-L-Fuc biosynthesis, GDP-Man => GDP-L-Fuc (module M01016, complete in this genome)]
1. GDP-mannose <=> GDP-4-dehydro-6-deoxy-D-mannose. GDP-mannose <=> GDP-4-dehydro-6-deoxy-D-mannose + H2O (R00888, EC 4.2.1.47). Catalysed by GDPmannose 4,6-dehydratase: 105628707.
2. GDP-4-dehydro-6-deoxy-D-mannose <=> GDP-L-fucose. GDP-L-fucose + NADP+ <=> GDP-4-dehydro-6-deoxy-D-mannose + NADPH + H+ (R05692, EC 1.1.1.271). Catalysed by GDP-L-fucose synthase: 105643941.

[GDP-L-Fuc biosynthesis, L-Fuc => GDP-L-Fuc (module M01001, complete in this genome)]
1. L-Fucose <=> L-Fucose 1-phosphate. ATP + L-Fucose <=> ADP + L-Fucose 1-phosphate (R03161, EC 2.7.1.52). Catalysed by fucokinase / fucose-1-phosphate guanylyltransferase: FKGP (105642816).
2. L-Fucose 1-phosphate <=> GDP-L-fucose. GTP + L-Fucose 1-phosphate <=> Diphosphate + GDP-L-fucose (R01951, EC 2.7.7.30). Catalysed by fucokinase / fucose-1-phosphate guanylyltransferase: FKGP.

[Phytosterol biosynthesis, squalene 2,3-epoxide => campesterol/sitosterol (module M00917, partly present)]
1. (S)-2,3-Epoxysqualene <=> Cycloartenol. Reaction R03200. No gene is listed for this step.
2. Cycloartenol <=> 24-Methylidenecycloartanol. Cycloartenol + S-Adenosyl-L-methionine <=> 24-Methylidenecycloartanol + S-Adenosyl-L-homocysteine (R07481, EC 2.1.1.41). Catalysed by sterol 24-C-methyltransferase: SMT1 (105628730).
3. 24-Methylidenecycloartanol <=> 3beta-Hydroxy-4beta,14alpha-dimethyl-9beta,19-cyclo-5alpha-ergost-24(24(1))-en-4alpha-carboxylate. 24-Methylidenecycloartanol + 6 Ferrocytochrome b5 + 3 Oxygen + 6 H+ <=> 3beta-Hydroxy-4beta,14alpha-dimethyl-9beta,19-cyclo-5alpha-ergost-24(24(1))-en-4alpha-carboxylate + 6 Ferricytochrome b5 + 4 H2O (R12377, EC 1.14.18.10). Catalysed by plant 4,4-dimethylsterol C-4alpha-methyl-monooxygenase: 105643118, 105645947.
4. 3beta-Hydroxy-4beta,14alpha-dimethyl-9beta,19-cyclo-5alpha-ergost-24(24(1))-en-4alpha-carboxylate <=> Cycloeucalenone. 3beta-Hydroxy-4beta,14alpha-dimethyl-9beta,19-cyclo-5alpha-ergost-24(24(1))-en-4alpha-carboxylate + NAD+ <=> Cycloeucalenone + NADH + CO2 + H+ (R12371, EC 1.1.1.418). Catalysed by plant 3beta-hydroxysteroid-4alpha-carboxylate 3-dehydrogenase: 105628414, 105638060.
5. Cycloeucalenone <=> Cycloeucalenol. Reaction R12399. No gene is listed for this step.
6. Cycloeucalenol <=> Obtusifoliol (R03775, EC 5.5.1.9). Catalysed by cycloeucalenol cycloisomerase: CPI1 (105640216).
7. Obtusifoliol <=> 4alpha-Methyl-5alpha-ergosta-8,14,24(28)-trien-3beta-ol. Obtusifoliol + 3 [Reduced NADPH---hemoprotein reductase] + 3 Oxygen <=> 4alpha-Methyl-5alpha-ergosta-8,14,24(28)-trien-3beta-ol + Formate + 3 [Oxidized NADPH---hemoprotein reductase] + 4 H2O (R05731, EC 1.14.14.154). Catalysed by sterol 14alpha-demethylase: CYP51G1 (105647292).
8. 4alpha-Methyl-5alpha-ergosta-8,14,24(28)-trien-3beta-ol <=> 4alpha-Methylfecosterol. 4alpha-Methyl-5alpha-ergosta-8,14,24(28)-trien-3beta-ol + NADPH + H+ <=> 4alpha-Methylfecosterol + NADP+ (R07483, EC 1.3.1.70). Catalysed by Delta14-sterol reductase: FK (105636595).
9. 4alpha-Methylfecosterol <=> 24-Methylenelophenol (R07484, EC 5.3.3.5). Catalysed by cholestenol Delta-isomerase: HYD1 (105634610).
10. 24-Methylenelophenol <=> 24-Ethylidenelophenol. S-Adenosyl-L-methionine + 24-Methylenelophenol <=> S-Adenosyl-L-homocysteine + 24-Ethylidenelophenol (R05776, EC 2.1.1.143). Catalysed by 24-methylenesterol C-methyltransferase: 105635287, 105638506.
11. 24-Ethylidenelophenol <=> 4alpha-Carboxy-stigmasta-7,24(24(1))-dien-3beta-ol. Reaction R12379. No gene is listed for this step.
12. 4alpha-Carboxy-stigmasta-7,24(24(1))-dien-3beta-ol <=> Avenastenone. 4alpha-Carboxy-stigmasta-7,24(24(1))-dien-3beta-ol + NAD+ <=> Avenastenone + NADH + CO2 + H+ (R12376, EC 1.1.1.418). Catalysed by plant 3beta-hydroxysteroid-4alpha-carboxylate 3-dehydrogenase: 105628414, 105638060.
13. Avenastenone <=> Delta7-Avenasterol. Reaction R12401. No gene is listed for this step.
14. Delta7-Avenasterol <=> 5-Dehydroavenasterol. Delta7-Avenasterol + 2 Ferrocytochrome b5 + Oxygen + 2 H+ <=> 5-Dehydroavenasterol + 2 Ferricytochrome b5 + 2 H2O (R07486, EC 1.14.19.20). Catalysed by Delta7-sterol 5-desaturase: 105638767.
15. 5-Dehydroavenasterol <=> Isofucosterol (R07487, EC 1.3.1.21). Catalysed by 7-dehydrocholesterol reductase: DWF5 (105646146).
16. Isofucosterol <=> beta-Sitosterol. Isofucosterol + NADPH + H+ <=> beta-Sitosterol + NADP+ (R07488, EC 1.3.1.-). Catalysed by Delta24-sterol reductase: DWF1 (105634671).
17. From the product of step 9: 24-Methylenelophenol <=> 3beta-Hydroxyergosta-7,24(24(1))-dien-4alpha-carboxylate. Reaction R12378. No gene is listed for this step.
18. 3beta-Hydroxyergosta-7,24(24(1))-dien-4alpha-carboxylate <=> Episterone. 3beta-Hydroxyergosta-7,24(24(1))-dien-4alpha-carboxylate + NAD+ <=> Episterone + NADH + CO2 + H+ (R12375, EC 1.1.1.418). Catalysed by plant 3beta-hydroxysteroid-4alpha-carboxylate 3-dehydrogenase: 105628414, 105638060.
19. Episterone <=> Episterol. Reaction R12400. No gene is listed for this step.
20. Episterol <=> 5-Dehydroepisterol. Episterol + 2 Ferrocytochrome b5 + Oxygen + 2 H+ <=> 5-Dehydroepisterol + 2 Ferricytochrome b5 + 2 H2O (R07491, EC 1.14.19.20). Catalysed by Delta7-sterol 5-desaturase: 105638767.
21. 5-Dehydroepisterol <=> 24-Methylenecholesterol (R07492, EC 1.3.1.21). Catalysed by 7-dehydrocholesterol reductase: DWF5.
22. 24-Methylenecholesterol <=> Campesterol. 24-Methylenecholesterol + NADPH + H+ <=> Campesterol + NADP+ (R07493, EC 1.3.1.-). Catalysed by Delta24-sterol reductase: DWF1.

[N-glycan precursor biosynthesis (module M00055, partly present)]
1. Dolichyl phosphate <=> N-Acetyl-D-glucosaminyldiphosphodolichol. UDP-N-acetyl-alpha-D-glucosamine + Dolichyl phosphate <=> UMP + N-Acetyl-D-glucosaminyldiphosphodolichol (R05969, EC 2.7.8.15). Catalysed by UDP-N-acetylglucosamine--dolichyl-phosphate N-acetylglucosaminephosphotransferase: GPT (105645053).
2. N-Acetyl-D-glucosaminyldiphosphodolichol <=> N,N'-Chitobiosyldiphosphodolichol. UDP-N-acetyl-D-glucosamine + N-Acetyl-D-glucosaminyldiphosphodolichol <=> UDP + N,N'-Chitobiosyldiphosphodolichol (R05970, EC 2.4.1.141). Catalysed by beta-1,4-N-acetylglucosaminyltransferase: 105647574; beta-1,4-N-acetylglucosaminyltransferase: 105644611.
3. N,N'-Chitobiosyldiphosphodolichol <=> (GlcNAc)2 (Man)1 (PP-Dol)1. Reaction R05972. No gene is listed for this step.
4. (GlcNAc)2 (Man)1 (PP-Dol)1 <=> (GlcNAc)2 (Man)2 (PP-Dol)1. GDP-D-mannose + G00003 <=> GDP + G00004 (R05973, EC 2.4.1.132). Catalysed by alpha-1,3/alpha-1,6-mannosyltransferase: 105637031.
5. (GlcNAc)2 (Man)2 (PP-Dol)1 <=> (GlcNAc)2 (Man)3 (PP-Dol)1. GDP-D-mannose + G00004 <=> GDP + G00005 (R06238, EC 2.4.1.257). Catalysed by alpha-1,3/alpha-1,6-mannosyltransferase: 105637031.
6. (GlcNAc)2 (Man)3 (PP-Dol)1 <=> (GlcNAc)2 (Man)4 (PP-Dol)1. G00005 + GDP-D-mannose <=> G10526 + GDP (R06127, EC 2.4.1.131). Catalysed by alpha-1,2-mannosyltransferase: LEW3 (105645965).
7. (GlcNAc)2 (Man)4 (PP-Dol)1 <=> (GlcNAc)2 (Man)5 (PP-Dol)1. G10526 + GDP-D-mannose <=> G00006 + GDP (R06128, EC 2.4.1.131). Catalysed by alpha-1,2-mannosyltransferase: LEW3.
8. (GlcNAc)2 (Man)5 (PP-Dol)1 <=> (GlcNAc)2 (Man)6 (PP-Dol)1. Dolichyl phosphate D-mannose + G00006 <=> Dolichyl phosphate + G10595 (R06258, EC 2.4.1.258). Catalysed by alpha-1,3-mannosyltransferase: ALG3 (105642496).
9. (GlcNAc)2 (Man)6 (PP-Dol)1 <=> (GlcNAc)2 (Man)7 (PP-Dol)1. Dolichyl phosphate D-mannose + G10595 <=> Dolichyl phosphate + G10596 (R06259, EC 2.4.1.259). Catalysed by alpha-1,2-mannosyltransferase: EBS3 (105639214).
10. (GlcNAc)2 (Man)7 (PP-Dol)1 <=> (GlcNAc)2 (Man)8 (PP-Dol)1. Dolichyl phosphate D-mannose + G10596 <=> Dolichyl phosphate + G10597 (R06260, EC 2.4.1.260). Catalysed by alpha-1,6-mannosyltransferase: ALG12 (105643234).
11. (GlcNAc)2 (Man)8 (PP-Dol)1 <=> (GlcNAc)2 (Man)9 (PP-Dol)1. Dolichyl phosphate D-mannose + G10597 <=> Dolichyl phosphate + G00007 (R06261, EC 2.4.1.261). Catalysed by alpha-1,2-mannosyltransferase: EBS3.
12. From the substrate of step 1: Dolichyl phosphate <=> Dolichyl beta-D-glucosyl phosphate. UDP-glucose + Dolichyl phosphate <=> UDP + Dolichyl beta-D-glucosyl phosphate (R01005, EC 2.4.1.117). Catalysed by dolichyl-phosphate beta-glucosyltransferase: 105647703.
13. Dolichyl beta-D-glucosyl phosphate + (GlcNAc)2 (Man)9 (PP-Dol)1 <=> (Glc)1 (GlcNAc)2 (Man)9 (PP-Dol)1. Dolichyl D-glucosyl phosphate + G00007 <=> Dolichyl phosphate + G10598 (R06262, EC 2.4.1.267). Catalysed by alpha-1,3-glucosyltransferase: 105638725.
14. (Glc)1 (GlcNAc)2 (Man)9 (PP-Dol)1 <=> (Glc)2 (GlcNAc)2 (Man)9 (PP-Dol)1. Dolichyl D-glucosyl phosphate + G10598 <=> Dolichyl phosphate + G10599 (R06263, EC 2.4.1.265). Catalysed by alpha-1,3-glucosyltransferase: 105643253.
15. (Glc)2 (GlcNAc)2 (Man)9 (PP-Dol)1 <=> (Glc)3 (GlcNAc)2 (Man)9 (PP-Dol)1. Dolichyl D-glucosyl phosphate + G10599 <=> Dolichyl phosphate + G00008 (R06264, EC 2.4.1.256). Catalysed by alpha-1,2-glucosyltransferase: ALG10 (105649562).

[Citrate cycle (TCA cycle, Krebs cycle) (module M00009, partly present)]
1. Acetyl-CoA + Oxaloacetate <=> Citrate. Reaction R00351 (CSY3, ATCS), as in step 1 of module M00010.
2. Citrate <=> Isocitrate. Reaction R01325 (105632965, ACO1, 105648160), as in step 2 of module M00010. Then: Reaction R01900 (105632965, ACO1, 105648160), as in step 2 of module M00010. Alternatively: Reaction R01324 (105632965, ACO1, 105648160), as in step 2 of module M00010.
3. Isocitrate <=> 2-Oxoglutarate. Reaction R01899 (105632404, CICDH, 105641272), as in step 3 of module M00010. Then: Reaction R00268 (105632404, CICDH, 105641272), as in step 3 of module M00010. Alternatively: Reaction R00267 (105632404, CICDH, 105641272), as in step 3 of module M00010. Alternatively: Reaction R00709 (105628547, 105639114), as in step 3 of module M00010.
4. 2-Oxoglutarate + Enzyme N6-(lipoyl)lysine => [Dihydrolipoyllysine-residue succinyltransferase] S-succinyldihydrolipoyllysine. 2-Oxoglutarate + Thiamin diphosphate <=> 3-Carboxy-1-hydroxypropyl-ThPP + CO2 (R00621, EC 1.2.4.2). Catalysed by 2-oxoglutarate dehydrogenase E1 component: 105637265, 105641575. Then: 3-Carboxy-1-hydroxypropyl-ThPP + Enzyme N6-(lipoyl)lysine <=> [Dihydrolipoyllysine-residue succinyltransferase] S-succinyldihydrolipoyllysine + Thiamin diphosphate (R03316, EC 1.2.4.2). Catalysed by 2-oxoglutarate dehydrogenase E1 component: 105637265, 105641575. Alternatively: 2-Oxoglutarate + Enzyme N6-(lipoyl)lysine <=> [Dihydrolipoyllysine-residue succinyltransferase] S-succinyldihydrolipoyllysine + CO2 (R01700, EC 1.2.4.2). Catalysed by 2-oxoglutarate dehydrogenase E1 component: 105637265, 105641575.
5. [Dihydrolipoyllysine-residue succinyltransferase] S-succinyldihydrolipoyllysine => Succinyl-CoA + Enzyme N6-(dihydrolipoyl)lysine. Succinyl-CoA + Enzyme N6-(dihydrolipoyl)lysine <=> CoA + [Dihydrolipoyllysine-residue succinyltransferase] S-succinyldihydrolipoyllysine (R02570, EC 2.3.1.61). Catalysed by 2-oxoglutarate dehydrogenase E2 component (dihydrolipoamide succinyltransferase): 105632984.
6. Enzyme N6-(dihydrolipoyl)lysine <=> Enzyme N6-(lipoyl)lysine. Reaction R07618 (105643517, 105643594), as in step 4 of module M00036.
7. Succinyl-CoA <=> Succinate. GTP + Succinate + CoA <=> GDP + Orthophosphate + Succinyl-CoA (R00432, EC 6.2.1.4). Catalysed by succinyl-CoA synthetase alpha subunit: 105639815, 105639825; succinyl-CoA synthetase beta subunit: 105644505. Alternatively: ITP + Succinate + CoA <=> IDP + Orthophosphate + Succinyl-CoA (R00727, EC 6.2.1.4). Catalysed by succinyl-CoA synthetase alpha subunit: 105639815, 105639825; succinyl-CoA synthetase beta subunit: 105644505.
8. Succinate <=> Fumarate. Quinone + Succinate <=> Hydroquinone + Fumarate (R02164, EC 1.3.5.1). Catalysed by succinate dehydrogenase (ubiquinone) iron-sulfur subunit: SDH2-2 (105633399).
9. Fumarate <=> (S)-Malate. (S)-Malate <=> Fumarate + H2O (R01082, EC 4.2.1.2). Catalysed by fumarate hydratase, class II: FUM1 (105642570).
10. (S)-Malate <=> Oxaloacetate. Reaction R00342 (105632136, 105643184, PMDH2, 105639192, PMDH1, MDH), as in step 6 of module M00012.

[Cholesterol biosynthesis, FPP => cholesterol (module M00101, partly present)]
1. trans,trans-Farnesyl diphosphate <=> Presqualene diphosphate. 2 trans,trans-Farnesyl diphosphate <=> Diphosphate + Presqualene diphosphate (R00702, EC 2.5.1.21). Catalysed by farnesyl-diphosphate farnesyltransferase: 105630097.
2. Presqualene diphosphate <=> Squalene. Presqualene diphosphate + NADPH + H+ <=> Diphosphate + Squalene + NADP+ (R02872, EC 2.5.1.21). Catalysed by farnesyl-diphosphate farnesyltransferase: 105630097.
3. Squalene <=> (S)-2,3-Epoxysqualene. Squalene + Oxygen + [Reduced NADPH---hemoprotein reductase] <=> (S)-2,3-Epoxysqualene + [Oxidized NADPH---hemoprotein reductase] + H2O (R02874, EC 1.14.14.17). Catalysed by squalene monooxygenase: SQE (105630804), 105634515, 105634535, 105634536, 105634540, 105634542, 105634543, 105639884.
4. (S)-2,3-Epoxysqualene <=> Lanosterol. Reaction R03199. No gene is listed for this step.
5. Lanosterol <=> 4,4-Dimethyl-5alpha-cholesta-8,14,24-trien-3beta-ol. Lanosterol + 3 [Reduced NADPH---hemoprotein reductase] + 3 Oxygen <=> 4,4-Dimethyl-5alpha-cholesta-8,14,24-trien-3beta-ol + Formate + 3 [Oxidized NADPH---hemoprotein reductase] + 4 H2O (R05640, EC 1.14.14.154). Catalysed by sterol 14alpha-demethylase: CYP51G1.
6. 4,4-Dimethyl-5alpha-cholesta-8,14,24-trien-3beta-ol <=> 14-Demethyllanosterol. 14-Demethyllanosterol + NADP+ <=> 4,4-Dimethyl-5alpha-cholesta-8,14,24-trien-3beta-ol + NADPH + H+ (R05639, EC 1.3.1.70). Catalysed by Delta14-sterol reductase: FK.
7. 14-Demethyllanosterol <=> 4alpha-Methylzymosterol-4-carboxylate. Reaction R07509. No gene is listed for this step.
8. 4alpha-Methylzymosterol-4-carboxylate <=> 3-Keto-4-methylzymosterol. Reaction R07494. No gene is listed for this step.
9. 3-Keto-4-methylzymosterol <=> 4alpha-Methylzymosterol. Reaction R07495. No gene is listed for this step.
10. 4alpha-Methylzymosterol <=> 4alpha-Carboxy-5alpha-cholesta-8,24-dien-3beta-ol. Reaction R12403. No gene is listed for this step.
11. 4alpha-Carboxy-5alpha-cholesta-8,24-dien-3beta-ol <=> Zymosterone. Reaction R12404. No gene is listed for this step.
12. Zymosterone <=> Zymosterol. Reaction R12405. No gene is listed for this step.
13. Zymosterol <=> 5alpha-Cholest-8-en-3beta-ol. Zymosterol + NADPH + H+ <=> 5alpha-Cholest-8-en-3beta-ol + NADP+ (R07498, EC 1.3.1.72). Catalysed by Delta24-sterol reductase: DWF1.
14. 5alpha-Cholest-8-en-3beta-ol <=> Lathosterol. Lathosterol <=> 5alpha-Cholest-8-en-3beta-ol (R03353, EC 5.3.3.5). Catalysed by cholestenol Delta-isomerase: HYD1.
15. Lathosterol <=> 7-Dehydrocholesterol. Lathosterol + 2 Ferrocytochrome b5 + Oxygen + 2 H+ <=> 7-Dehydrocholesterol + 2 Ferricytochrome b5 + 2 H2O (R07215, EC 1.14.19.20). Catalysed by Delta7-sterol 5-desaturase: 105638767.
16. 7-Dehydrocholesterol <=> Cholesterol. Cholesterol + NAD+ <=> 7-Dehydrocholesterol + NADH + H+ (R01451, EC 1.3.1.21). Catalysed by 7-dehydrocholesterol reductase: DWF5. Alternatively: Cholesterol + NADP+ <=> 7-Dehydrocholesterol + NADPH + H+ (R01456, EC 1.3.1.21). Catalysed by 7-dehydrocholesterol reductase: DWF5.

[De novo purine biosynthesis, PRPP + glutamine => IMP (module M00048, partly present)]
1. 5-Phospho-alpha-D-ribose 1-diphosphate + L-Glutamine <=> 5-Phosphoribosylamine. 5-Phosphoribosylamine + Diphosphate + L-Glutamate <=> L-Glutamine + 5-Phospho-alpha-D-ribose 1-diphosphate + H2O (R01072, EC 2.4.2.14). Catalysed by amidophosphoribosyltransferase: ASE2 (105643822).
2. 5-Phosphoribosylamine <=> 5'-Phosphoribosylglycinamide. ATP + 5-Phosphoribosylamine + Glycine <=> ADP + Orthophosphate + 5'-Phosphoribosylglycinamide (R04144, EC 6.3.4.13). Catalysed by phosphoribosylamine---glycine ligase: 105629672, 105636317.
3. 5'-Phosphoribosylglycinamide <=> 5'-Phosphoribosyl-N-formylglycinamide. 10-Formyltetrahydrofolate + 5'-Phosphoribosylglycinamide <=> Tetrahydrofolate + 5'-Phosphoribosyl-N-formylglycinamide (R04325, EC 2.1.2.2). Catalysed by phosphoribosylglycinamide formyltransferase: 105633283.
4. 5'-Phosphoribosyl-N-formylglycinamide <=> 2-(Formamido)-N1-(5'-phosphoribosyl)acetamidine. ATP + 5'-Phosphoribosyl-N-formylglycinamide + L-Glutamine + H2O <=> ADP + Orthophosphate + 2-(Formamido)-N1-(5'-phosphoribosyl)acetamidine + L-Glutamate (R04463, EC 6.3.5.3). Catalysed by phosphoribosylformylglycinamidine synthase: PUR4 (105647325).
5. 2-(Formamido)-N1-(5'-phosphoribosyl)acetamidine <=> Aminoimidazole ribotide. ATP + 2-(Formamido)-N1-(5'-phosphoribosyl)acetamidine <=> ADP + Orthophosphate + Aminoimidazole ribotide (R04208, EC 6.3.3.1). Catalysed by phosphoribosylformylglycinamidine cyclo-ligase: 105642596.
6. Aminoimidazole ribotide <=> 5-Carboxyamino-1-(5-phospho-D-ribosyl)imidazole. Reaction R07404. No gene is listed for this step.
7. 5-Carboxyamino-1-(5-phospho-D-ribosyl)imidazole <=> 1-(5-Phospho-D-ribosyl)-5-amino-4-imidazolecarboxylate. Reaction R07405. No gene is listed for this step.
8. 1-(5-Phospho-D-ribosyl)-5-amino-4-imidazolecarboxylate <=> 1-(5'-Phosphoribosyl)-5-amino-4-(N-succinocarboxamide)-imidazole. ATP + 1-(5-Phospho-D-ribosyl)-5-amino-4-imidazolecarboxylate + L-Aspartate <=> ADP + Orthophosphate + 1-(5'-Phosphoribosyl)-5-amino-4-(N-succinocarboxamide)-imidazole (R04591, EC 6.3.2.6). Catalysed by phosphoribosylaminoimidazole-succinocarboxamide synthase: PUR7 (105630670).
9. 1-(5'-Phosphoribosyl)-5-amino-4-(N-succinocarboxamide)-imidazole <=> 1-(5'-Phosphoribosyl)-5-amino-4-imidazolecarboxamide. 1-(5'-Phosphoribosyl)-5-amino-4-(N-succinocarboxamide)-imidazole <=> Fumarate + 1-(5'-Phosphoribosyl)-5-amino-4-imidazolecarboxamide (R04559, EC 4.3.2.2). Catalysed by adenylosuccinate lyase: 105646666.
10. 1-(5'-Phosphoribosyl)-5-amino-4-imidazolecarboxamide <=> 1-(5'-Phosphoribosyl)-5-formamido-4-imidazolecarboxamide. 10-Formyltetrahydrofolate + 1-(5'-Phosphoribosyl)-5-amino-4-imidazolecarboxamide <=> Tetrahydrofolate + 1-(5'-Phosphoribosyl)-5-formamido-4-imidazolecarboxamide (R04560, EC 2.1.2.3). Catalysed by phosphoribosylaminoimidazolecarboxamide formyltransferase / IMP cyclohydrolase: 105646520.
11. 1-(5'-Phosphoribosyl)-5-formamido-4-imidazolecarboxamide <=> IMP. IMP + H2O <=> 1-(5'-Phosphoribosyl)-5-formamido-4-imidazolecarboxamide (R01127, EC 3.5.4.10). Catalysed by phosphoribosylaminoimidazolecarboxamide formyltransferase / IMP cyclohydrolase: 105646520.
